Pathway: Amino sugar and nucleotide sugar metabolism - Streptomyces sp. RPA4-2
KEGG pathway srpz00520
Organism: Streptomyces sp. RPA4-2 (Prokaryotes > Bacteria > Actinomycetota > Streptomyces)
Derived from the reference map by orthology, which does not show that the pathway is active here.
Class: Metabolism > Glycan biosynthesis and metabolism

UDP-MurNAc biosynthesis, Fru-6P => UDP-MurNAc (module M00995, complete in this genome)
1. D-Fructose 6-phosphate => D-Glucosamine 6-phosphate. L-Glutamine + D-Fructose 6-phosphate <=> L-Glutamate + D-Glucosamine 6-phosphate (R00768, EC 2.6.1.16). Catalysed by glutamine---fructose-6-phosphate transaminase (isomerizing): glmS (HEP85_15490), glmS (HEP85_24140).
2. D-Glucosamine 6-phosphate <=> alpha-D-Glucosamine 1-phosphate. alpha-D-Glucosamine 1-phosphate <=> D-Glucosamine 6-phosphate (R02060, EC 5.4.2.10). Catalysed by phosphoglucosamine mutase: glmM (HEP85_24125).
3. alpha-D-Glucosamine 1-phosphate => N-Acetyl-alpha-D-glucosamine 1-phosphate. Acetyl-CoA + alpha-D-Glucosamine 1-phosphate <=> CoA + N-Acetyl-alpha-D-glucosamine 1-phosphate (R05332, EC 2.3.1.157). Catalysed by bifunctional UDP-N-acetylglucosamine pyrophosphorylase / glucosamine-1-phosphate N-acetyltransferase: glmU (HEP85_17290).
4. N-Acetyl-alpha-D-glucosamine 1-phosphate => UDP-N-acetyl-alpha-D-glucosamine. UTP + N-Acetyl-alpha-D-glucosamine 1-phosphate <=> Diphosphate + UDP-N-acetyl-alpha-D-glucosamine (R00416, EC 2.7.7.23). Catalysed by bifunctional UDP-N-acetylglucosamine pyrophosphorylase / glucosamine-1-phosphate N-acetyltransferase: glmU.
5. UDP-N-acetyl-alpha-D-glucosamine => UDP-N-acetyl-3-(1-carboxyvinyl)-D-glucosamine. Phosphoenolpyruvate + UDP-N-acetyl-alpha-D-glucosamine <=> UDP-N-acetyl-3-(1-carboxyvinyl)-D-glucosamine + Orthophosphate (R00660, EC 2.5.1.7). Catalysed by UDP-N-acetylglucosamine 1-carboxyvinyltransferase: murA (HEP85_16295), HEP85_30030.
6. UDP-N-acetyl-3-(1-carboxyvinyl)-D-glucosamine => UDP-N-acetylmuramate. UDP-N-acetylmuramate + NAD+ <=> UDP-N-acetyl-3-(1-carboxyvinyl)-D-glucosamine + NADH + H+ (R03191, EC 1.3.1.98). Catalysed by UDP-N-acetylmuramate dehydrogenase: HEP85_23785. Alternatively: UDP-N-acetylmuramate + NADP+ <=> UDP-N-acetyl-3-(1-carboxyvinyl)-D-glucosamine + NADPH + H+ (R03192, EC 1.3.1.98). Catalysed by UDP-N-acetylmuramate dehydrogenase: HEP85_23785.

GDP-Man biosynthesis, Fru-6P => GDP-Man (module M01000, complete in this genome)
1. D-Fructose 6-phosphate <=> D-Mannose 6-phosphate. D-Mannose 6-phosphate <=> D-Fructose 6-phosphate (R00772, EC 5.3.1.8). Catalysed by mannose-6-phosphate isomerase: manA (HEP85_16715).
2. D-Mannose 6-phosphate <=> D-Mannose 1-phosphate (R01818, EC 5.4.2.8). Catalysed by phosphomannomutase: HEP85_16730, HEP85_25120; mannose-1-phosphate guanylyltransferase / phosphomannomutase: HEP85_07600.
3. D-Mannose 1-phosphate <=> GDP-mannose. GTP + D-Mannose 1-phosphate <=> Diphosphate + GDP-mannose (R00885, EC 2.7.7.13). Catalysed by mannose-1-phosphate guanylyltransferase: HEP85_16785; mannose-1-phosphate guanylyltransferase / phosphomannomutase: HEP85_07600.

UDP-Glc biosynthesis, Glc => UDP-Glc (module M00549, partly present)
1. alpha-D-Glucose => alpha-D-Glucose 6-phosphate. ATP + alpha-D-Glucose <=> ADP + alpha-D-Glucose 6-phosphate (R01786, EC 2.7.1.2). Catalysed by glucokinase: HEP85_05790, HEP85_11905, HEP85_18700, HEP85_31305, HEP85_41155. Alternatively: Polyphosphate + alpha-D-Glucose <=> Polyphosphate + alpha-D-Glucose 6-phosphate (R02189, EC 2.7.1.63). Catalysed by polyphosphate glucokinase: ppgK (HEP85_25860).
2. alpha-D-Glucose 6-phosphate <=> D-Glucose 1-phosphate. Reaction R00959. No gene is listed for this step.
3. D-Glucose 1-phosphate <=> UDP-glucose. UTP + D-Glucose 1-phosphate <=> Diphosphate + UDP-glucose (R00289, EC 2.7.7.9). Catalysed by UTP--glucose-1-phosphate uridylyltransferase: galU (HEP85_17705).

Further reactions
- 1,6-Anhydro-N-acetyl-beta-muramate => N-Acetylmuramic acid 6-phosphate. ATP + 1,6-Anhydro-N-acetyl-beta-muramate + H2O <=> ADP + N-Acetylmuramic acid 6-phosphate (R12755, EC 2.7.1.170). Catalysed by anhydro-N-acetylmuramic acid kinase: HEP85_02235.
- UDP-glucose => UDP-glucuronate. UDP-glucose + H2O + 2 NAD+ <=> UDP-glucuronate + 2 NADH + 2 H+ (R00286, EC 1.1.1.22). Catalysed by UDPglucose 6-dehydrogenase: HEP85_16850.
- alpha-D-Galactose 1-phosphate <=> UDP-alpha-D-galactose. UDP-glucose + alpha-D-Galactose 1-phosphate <=> D-Glucose 1-phosphate + UDP-alpha-D-galactose (R00955, EC 2.7.7.12). Catalysed by UDPglucose--hexose-1-phosphate uridylyltransferase: galT (HEP85_17375).
- UDP-glucose <=> UDP-alpha-D-galactose (R00291, EC 5.1.3.2). Catalysed by UDP-glucose 4-epimerase: galE (HEP85_16525), galE (HEP85_17370), HEP85_23035, galE (HEP85_33330).
- D-Glucosamine 6-phosphate => D-Fructose 6-phosphate. D-Glucosamine 6-phosphate + H2O <=> D-Fructose 6-phosphate + Ammonia (R00765, EC 3.5.99.6). Catalysed by glucosamine-6-phosphate deaminase: nagB (HEP85_26700).
- Chitin => N-Acetyl-D-glucosamine. Chitin + H2O <=> N-Acetyl-D-glucosamine + Chitin (R01206, EC 3.2.1.14). Catalysed by chitinase: HEP85_27435, HEP85_35030.
- N-Acetyl-D-glucosamine 6-phosphate => D-Glucosamine 6-phosphate. N-Acetyl-D-glucosamine 6-phosphate + H2O <=> D-Glucosamine 6-phosphate + Acetate (R02059, EC 3.5.1.25). Catalysed by N-acetylglucosamine-6-phosphate deacetylase: nagA (HEP85_18705).
- N-Acetyl-D-glucosamine => N-Acetyl-D-glucosamine 6-phosphate. Protein N(pi)-phospho-L-histidine + N-Acetyl-D-glucosamine <=> Protein histidine + N-Acetyl-D-glucosamine 6-phosphate (R05199, EC 2.7.1.193). Catalysed by sugar PTS system EIIA component: HEP85_07625; N-acetylglucosamine PTS system EIICBA or EIICB component: HEP85_16060, HEP85_16065.
- Chitosan => D-Glucosaminide. Chitosan + H2O <=> D-Glucosaminide + Chitosan (R02833, EC 3.2.1.132). Catalysed by chitosanase: HEP85_11380.
- D-Glucosaminide => D-Glucosamine. D-Glucosamine + D-Glucosaminide <=> D-Glucosaminide + H2O (R01966, EC 3.2.1.165). Catalysed by exo-1,4-beta-D-glucosaminidase: HEP85_04285.
- Chitin => Chitobiose. Chitin + H2O <=> Chitobiose + Chitin (R02334, EC 3.2.1.14). Catalysed by chitinase: HEP85_27435, HEP85_35030.
- Chitobiose => N-Acetyl-D-glucosamine. Chitobiose + H2O <=> 2 N-Acetyl-D-glucosamine (R00022, EC 3.2.1.52). Catalysed by beta-N-acetylhexosaminidase: HEP85_15335, HEP85_26695, HEP85_34945; hexosaminidase: HEP85_15470, HEP85_16265.
- N-Acetylmuramic acid 6-phosphate <=> N-Acetyl-D-glucosamine 6-phosphate. (R)-Lactate + N-Acetyl-D-glucosamine 6-phosphate <=> N-Acetylmuramic acid 6-phosphate + H2O (R08555, EC 4.2.1.126). Catalysed by N-acetylmuramic acid 6-phosphate etherase: murQ (HEP85_02215), murQ (HEP85_18635).
- N-Acetylmuramate => N-Acetylmuramic acid 6-phosphate. N-Acetylmuramate + Protein N(pi)-phospho-L-histidine <=> N-Acetylmuramic acid 6-phosphate + Protein histidine (R08559, EC 2.7.1.192). Catalysed by sugar PTS system EIIA component: HEP85_07625.
- alpha-D-Glucose 6-phosphate <=> beta-D-Fructose 6-phosphate (R02740, EC 5.3.1.9). Catalysed by glucose-6-phosphate isomerase: pgi (HEP85_10785), pgi (HEP85_32705).
- alpha-D-Glucose 6-phosphate <=> D-Fructose 6-phosphate (R13199, EC 5.3.1.9). Catalysed by glucose-6-phosphate isomerase: pgi.
- D-Glucose 1-phosphate <=> ADP-glucose. ATP + D-Glucose 1-phosphate <=> Diphosphate + ADP-glucose (R00948, EC 2.7.7.27). Catalysed by glucose-1-phosphate adenylyltransferase: glgC (HEP85_33910).
- D-Glucose 1-phosphate => dTDP-glucose. dTTP + D-Glucose 1-phosphate <=> Diphosphate + dTDP-glucose (R02328, EC 2.7.7.24). Catalysed by glucose-1-phosphate thymidylyltransferase: HEP85_00865, HEP85_01235.
- 1,4-beta-D-Xylan => D-Xylose. D-Xylose + 1,4-beta-D-Xylan <=> 1,4-beta-D-Xylan + H2O (R01433, EC 3.2.1.37). Catalysed by xylan 1,4-beta-xylosidase: HEP85_36925.
- Arabinan => L-Arabinose. Arabinan + H2O <=> Arabinan + L-Arabinose (R01762, EC 3.2.1.55). Catalysed by non-reducing end alpha-L-arabinofuranosidase: HEP85_42645.
- D-Fructose => D-Fructose 6-phosphate. ATP + D-Fructose <=> ADP + D-Fructose 6-phosphate (R00760, EC 2.7.1.4). Catalysed by fructokinase: HEP85_10860, HEP85_37645, HEP85_38165.
- D-Glucose => alpha-D-Glucose 6-phosphate. Protein N(pi)-phospho-L-histidine + D-Glucose <=> Protein histidine + alpha-D-Glucose 6-phosphate (R02738, EC 2.7.1.199). Catalysed by sugar PTS system EIIA component: HEP85_07625.

Other genes on the map
- HEP85_01875: alpha-L-arabinofuranosidase

Modules complete in this genome
- UDP-GlcNAc biosynthesis, prokaryotes, Fru-6P => UDP-GlcNAc (M00909)
- UDP-MurNAc biosynthesis, Fru-6P => UDP-MurNAc (M00995)
- GDP-Man biosynthesis, Fru-6P => GDP-Man (M01000)
